Pathway: Sulfur relay system - Bradyrhizobium sp. BWA-3-5
KEGG pathway brab04122
Organism: Bradyrhizobium sp. BWA-3-5 (Prokaryotes > Bacteria > Alphaproteobacteria > Bradyrhizobium)
The steps and any description are KEGG's general ones. This genome's genes are matched to them by orthology.
Only part of this genome's gene assignments is listed here.
Class: Genetic Information Processing > Folding, sorting and degradation

Interactions and regulation (reference wiring, genes placed by orthology):
moaD binds moeB.
nifS activates moeB.

Genes:
mnmA (RX331_07165): tRNA-uridine 2-sulfurtransferase [K00566; EC 2.8.1.13]
thiS (RX331_07785): sulfur carrier protein [K03154]
moaD (RX331_06305): sulfur-carrier protein [K03636]
moaC (RX331_18035): cyclic pyranopterin monophosphate synthase [K03637; EC 4.6.1.17]
moaB (RX331_30955): molybdopterin adenylyltransferase [K03638; EC 2.7.7.75]
moaA (RX331_22960): GTP 3',8-cyclase [K03639; EC 4.1.99.22]
nifS (RX331_38245): cysteine desulfurase NifS [K04487; EC 2.8.1.7]
moeB (RX331_00330): molybdopterin-synthase adenylyltransferase [K21029; EC 2.7.7.80]
